One subsystem of Path2Models BMID000000141301, a genome-scale metabolic model of Deinococcus proteolyticus (strain ATCC 35074 / DSM 20540 / JCM 6276 / NBRC 101906 / NCIMB 13154 / VKM Ac-1939 / CCM 2703): 17 reactions and 22 genes.
The model assigns no subsystems; reactions are grouped by the KEGG pathway of their KEGG reaction, so a group may be only a fragment of its pathway. Arrows are two-way because the pipeline did not curate directions.

- CoA + acetoacetyl-CoA(4-) ⇌ 2 acetyl-CoA(4-) in the intracellular. Acetyl-CoA:acetyl-CoA C-acetyltransferase (EC 2.3.1.16, 2.3.1.9), encoded by Deipr_0671.
- CoA + 3-oxoadipyl-CoA(5-) ⇌ acetyl-CoA(4-) + succinyl-CoA(5-) in the intracellular. Succinyl-CoA:acetyl-CoA C-acyltransferase (EC 2.3.1.-, 2.3.1.16, 2.3.1.174), encoded by Deipr_0459.
- H(+) + NADH(2-) + acetyl-CoA(4-) ⇌ CoA + acetaldehyde + NAD(+) in the intracellular. acetaldehyde:NAD+ oxidoreductase (CoA-acetylating) (EC 1.2.1.10), encoded by MetaCyc_GCFA_2271_MONOMER.
- H(+) + NADH(2-) + benzene + dioxygen ⇌ cis-1,2-dihydrobenzene-1,2-diol + NAD(+) in the intracellular. benzene,NADH:oxygene 1,2-oxidoreductase (EC 1.14.12.3), encoded by Deipr_0604.
- 2-Hydroxymuconate semialdehyde + H2O + NAD(+) ⇌ H(+) + NADH(2-) + (3E)-2-oxohex-3-enedioate in the intracellular. 2-Hydroxymuconate semialdehyde:NAD+ 6-oxidoreductase (EC 1.2.1.-, 1.2.1.32, 1.2.1.85), encoded by MetaCyc_GCFA_2679_MONOMER.
- H2O + 2,3-dihydroxybenzenesulfonate + dioxygen ⇌ 2 H(+) + (3E)-2-oxohex-3-enedioate + HSO(3)(-) in the intracellular. 2,3-dihydroxybenzenesulfonate 2,3-dioxygenase (EC 1.13.11.2), encoded by MetaCyc_GCFA_2675_MONOMER.
- H(+) + (3E)-2-oxohex-3-enedioate ⇌ CO(2) + 2-Hydroxy-2,4-pentadienoate in the intracellular. 4-Oxalocrotonate carboxy-lyase (EC 4.1.1.77), encoded by MetaCyc_GCFA_2195_MONOMER.
- H2O + 2-Hydroxy-2,4-pentadienoate ⇌ 4-hydroxy-2-oxopentanoate in the intracellular. R02601 (EC 4.2.1.-, 4.2.1.80), encoded by MetaCyc_GCFA_2195_MONOMER.
- H(+) + 2-(carboxylatomethyl)-5-oxo-2,5-dihydro-2-furoate(2-) ⇌ CO(2) + 5-oxo-4,5-dihydro-2-furylacetate in the intracellular. 4-Carboxymuconolactone carboxy-lyase (EC 4.1.1.44), encoded by Deipr_1169 or MetaCyc_GCFA_2798_MONOMER or MetaCyc_GCFA_1199_MONOMER.
- H2O + 5-oxo-4,5-dihydro-2-furylacetate ⇌ H(+) + 3-oxoadipate in the intracellular. 4-carboxymethylbut-3-en-4-olide enol-lactonohydrolase (EC 3.1.1.24), encoded by MetaCyc_GCFA_720_MONOMER.
- H(+) + trans-glutaconyl-CoA ⇌ CO(2) + crotonoyl-CoA(4-) in the intracellular. Glutaconyl-1-CoA carboxy-lyase (EC 1.3.8.6, 4.1.1.70), encoded by MetaCyc_GCFA_2264_MONOMER or MetaCyc_GCFA_365_MONOMER.
- H2O + crotonoyl-CoA(4-) ⇌ (S)-3-hydroxybutanoyl-CoA(4-) in the intracellular. (S)-3-Hydroxybutanoyl-CoA hydro-lyase (EC 4.2.1.-, 4.2.1.116, 4.2.1.17, 4.2.1.55), encoded by Deipr_0018 or Deipr_1442 or MetaCyc_GCFA_19_MONOMER or MetaCyc_GCFA_314_MONOMER.
- H(+) + acetoacetyl-CoA(4-) + NADPH ⇌ (S)-3-hydroxybutanoyl-CoA(4-) + NADP(+) in the intracellular. (S)-3-Hydroxybutanoyl-CoA:NADP+ oxidoreductase (EC 1.1.1.157, 1.1.1.35), encoded by Deipr_0673 or Deipr_1309 or Deipr_0457.
- H(+) + 2-Hydroxymuconate semialdehyde ⇌ H(+) + catechol + dioxygen in the intracellular. Catechol:oxygen 2,3-oxidoreductase (decyclizing) (EC 1.13.11.2), encoded by MetaCyc_GCFA_2675_MONOMER.
- 2 H(+) + 3-carboxy-cis,cis-muconate(3-) ⇌ 3,4-dihydroxybenzoate + dioxygen in the intracellular. Protocatechuate:oxygen 3,4-oxidoreductase (decyclizing) (EC 1.13.11.3), no gene assigned.
- H(+) + 3-carboxy-cis,cis-muconate(3-) ⇌ 2-(carboxylatomethyl)-5-oxo-2,5-dihydro-2-furoate(2-) in the intracellular. 2-Carboxy-2,5-dihydro-5-oxofuran-2-acetate lyase (decyclizing) (EC 5.5.1.2), encoded by MetaCyc_GCFA_1268_MONOMER.
- H2O + 4-hydroxybenzoyl-CoA(4-) ⇌ H(+) + CoA + 4-hydroxybenzoate in the intracellular. 4-Hydroxybenzoyl-CoA hydrolase (EC 3.1.2.23), encoded by MetaCyc_GCFA_1192_MONOMER.

Subsystem: Benzoate degradation